One subsystem of Aliivibrio_sp_A11_bc57_testmultiplegenomes (TheMEMOLab/SalmonMicrobialGenomeAtlas_SMGA), a genome-scale metabolic model of an organism or community that the file does not name: 11 reactions and 15 genes.

- L-alanine + glyoxylate => Glycine + Pyruvate in the cytosol. Alanine glyoxylate aminotransferase (irreversible) (EC 2.6.1.44), encoded by Aliivibrio_sp._A11_bc57__testmultiplegenomes.RAST.CDS.1928.
- L-alanine + H2O + NAD+ <=> H+ + NADH + Ammonium + Pyruvate in the cytosol. Alanine dehydrogenase (EC 1.4.1.1), encoded by Aliivibrio_sp._A11_bc57__testmultiplegenomes.RAST.CDS.1332.
- L-alanine <=> D-alanine in the cytosol. Alanine Racemase (EC 5.1.1.1), encoded by (Aliivibrio_sp._A11_bc57__testmultiplegenomes.RAST.CDS.1977 or Aliivibrio_sp._A11_bc57__testmultiplegenomes.RAST.CDS.2087) or Aliivibrio_sp._A11_bc57__testmultiplegenomes.RAST.CDS.523.
- 2 D-alanine + ATP => ADP + D-Alanyl-D-alanine + H+ + phosphate in the cytosol. D-alanine--D-alanine ligase (EC 6.3.2.4), encoded by Aliivibrio_sp._A11_bc57__testmultiplegenomes.RAST.CDS.3659.
- D-aspartate <=> L-aspartate in the cytosol. aspartase racemase (EC 5.1.1.13), encoded by Aliivibrio_sp._A11_bc57__testmultiplegenomes.RAST.CDS.523.
- L-aspartate + ATP + L-citrulline => AMP + N(omega)-(L-Arginino)succinate + H+ + Diphosphate in the cytosol. Argininosuccinate Synthase (EC 6.3.4.5), encoded by Aliivibrio_sp._A11_bc57__testmultiplegenomes.RAST.CDS.2513.
- N(omega)-(L-Arginino)succinate <=> L-arginine + Fumarate in the cytosol. Argininosuccinate Lyase (EC 4.3.2.1), encoded by Aliivibrio_sp._A11_bc57__testmultiplegenomes.RAST.CDS.2514.
- L-aspartate + ATP + L-glutamine + H2O => AMP + L-asparagine + L-glutamate + H+ + Diphosphate in the cytosol. Asparagine Synthase (Glutamine-Hydrolysing) (EC 6.3.5.4), encoded by Aliivibrio_sp._A11_bc57__testmultiplegenomes.RAST.CDS.1437.
- L-asparagine + H2O => L-aspartate + Ammonium in the cytosol. L-Asparagine Amidohydrolase / Cyanoamino Acid Metabolism / Nitrogen Metabolism Ec:3.5.1.1 Ec:3.5.1.38, encoded by Aliivibrio_sp._A11_bc57__testmultiplegenomes.RAST.CDS.373.
- L-aspartate => Fumarate + Ammonium in the cytosol. L-aspartase (EC 4.3.1.1), encoded by Aliivibrio_sp._A11_bc57__testmultiplegenomes.RAST.CDS.2464.
- 2-Oxoglutarate + L-aspartate <=> L-glutamate + Oxaloacetate in the cytosol. Aspartate Transaminase (EC 2.6.1.1), encoded by Aliivibrio_sp._A11_bc57__testmultiplegenomes.RAST.CDS.4042 or (Aliivibrio_sp._A11_bc57__testmultiplegenomes.RAST.CDS.3323 or Aliivibrio_sp._A11_bc57__testmultiplegenomes.RAST.CDS.593 or Aliivibrio_sp._A11_bc57__testmultiplegenomes.RAST.CDS.2762).

Genes: Aliivibrio_sp._A11_bc57__testmultiplegenomes.RAST.CDS.1928, Aliivibrio_sp._A11_bc57__testmultiplegenomes.RAST.CDS.3659, Aliivibrio_sp._A11_bc57__testmultiplegenomes.RAST.CDS.1332, Aliivibrio_sp._A11_bc57__testmultiplegenomes.RAST.CDS.1977, Aliivibrio_sp._A11_bc57__testmultiplegenomes.RAST.CDS.2087, Aliivibrio_sp._A11_bc57__testmultiplegenomes.RAST.CDS.523, Aliivibrio_sp._A11_bc57__testmultiplegenomes.RAST.CDS.2514, Aliivibrio_sp._A11_bc57__testmultiplegenomes.RAST.CDS.2513, Aliivibrio_sp._A11_bc57__testmultiplegenomes.RAST.CDS.1437, Aliivibrio_sp._A11_bc57__testmultiplegenomes.RAST.CDS.2464, Aliivibrio_sp._A11_bc57__testmultiplegenomes.RAST.CDS.4042, Aliivibrio_sp._A11_bc57__testmultiplegenomes.RAST.CDS.3323, Aliivibrio_sp._A11_bc57__testmultiplegenomes.RAST.CDS.593, Aliivibrio_sp._A11_bc57__testmultiplegenomes.RAST.CDS.2762, Aliivibrio_sp._A11_bc57__testmultiplegenomes.RAST.CDS.373

Subsystem: Alanine and aspartate metabolism